Serinicoccus-marinus (paromita98/RECONSTRUCTION-OF-GENOME-SCALE-METABOLIC-MODEL): 1,5-anhydrofructose degradation
Organism: Serinicoccus marinus
7 reactions.

- D-glucose-6-phosphate <-> D-fructose-6-phosphate in the cytosol. D-glucose-6-phosphate aldose-ketose-isomerase (EC 5.3.1.9), no gene assigned.
- D-mannose-6-phosphate <-> D-fructose-6-phosphate in the cytosol. D-mannose-6-phosphate aldose-ketose-isomerase (EC 5.3.1.8), no gene assigned.
- beta-D-Glucose 6-phosphate <-> D-fructose-6-phosphate in the cytosol. beta-D-Glucose 6-phosphate ketol-isomerase (EC 5.3.1.9), no gene assigned.
- ATP + D-Mannose -> H+ + ADP + D-mannose-6-phosphate in the cytosol. ATP:D-mannose 6-phosphotransferase (EC 2.7.1.7), no gene assigned.
- D-mannose-6-phosphate <-> 6-O-phosphonato-beta-D-fructofuranose in the cytosol. D-mannose-6-phosphate aldose-ketose-isomerase (EC 5.3.1.8), no gene assigned.
- 6-O-phosphonato-alpha-D-glucopyranose <-> 6-O-phosphonato-beta-D-fructofuranose in the cytosol. alpha-D-Glucose 6-phosphate ketol-isomerase (EC 5.3.1.9), no gene assigned.
- D-glucose-6-phosphate <-> beta-D-Glucose 6-phosphate in the cytosol. alpha-D-Glucose 6-phosphate ketol-isomerase (EC 5.3.1.9), no gene assigned.